EMBL GEMs Campylobacter fetus subsp fetus RC11: Lipopolysaccharide Biosynthesis / Recycling
Organism: Campylobacter fetus subsp fetus RC11
32 reactions and 13 genes.
The model file names no subsystems; reactions are grouped by the subsystem or pathway that their identifiers have in BiGG, VMH, KEGG or MetaCyc, so a group may be only a fragment of its pathway.

1. 3-deoxy -D-manno-octulosonic -acid 8-phosphate synthase, EC 2.5.1.55
   D-Arabinose 5-phosphate + H2O + Phosphoenolpyruvate → 3-Deoxy-D-manno-octulosonate 8-phosphate + Phosphate  (cytosol)
   Genes: WP_075531419.1

2. 3-deoxy-manno-octulosonate-8-phosphatase, EC 3.1.3.45
   H2O + 3-Deoxy-D-manno-octulosonate 8-phosphate → 3-Deoxy-D-manno-2-octulosonate + Phosphate  (cytosol)
   Genes: WP_075494924.1

3. Sedoheptulose 7-phosphate isomerase, EC 5.3.1.28
   Sedoheptulose 7-phosphate → D-Glycero-D-manno-heptose 7-phosphate  (cytosol)

4. D-glycero-D-manno-heptose 7-phosphate kinase
   ATP + D-Glycero-D-manno-heptose 7-phosphate → ADP + D-Glycero-D-manno-heptose 1,7-bisphosphate + H+  (cytosol)
   Genes: WP_075494022.1

5. D-glycero-D-manno-heptose 1,7-bisphosphate phosphatase
   D-Glycero-D-manno-heptose 1,7-bisphosphate + H2O → D-Glycero-D-manno-heptose 1-phosphate + Phosphate  (cytosol)
   Genes: WP_075494412.1

6. D-glycero-D-manno-hepose 1-phosphate adenyltransferase, EC 2.7.7.70
   ATP + D-Glycero-D-manno-heptose 1-phosphate + H+ → ADP-D-glycero-D-manno-heptose + Diphosphate  (cytosol)
   Genes: WP_075494022.1

7. ADP-D-glycero-D-manno-heptose epimerase, EC 5.1.3.20
   ADP-D-glycero-D-manno-heptose → ADP-L-glycero-D-manno-heptose  (cytosol)

8. Heptosyltransferase I (LPS core synthesis), EC 2.4
   ADP-L-glycero-D-manno-heptose + KDO(2)-lipid (A) → ADP + H+ + Heptosyl-kdo2-lipidA  (cytosol)

9. Heptosyltransferase II (LPS core synthesis), EC 2
   ADP-L-glycero-D-manno-heptose + Heptosyl-kdo2-lipidA → ADP + H+ + Heptosyl-heptosyl-kdo2-lipidA  (cytosol)

10. Glucosyltransferase (LPS core synthesis) (glucosyl-(1->4Hep1)-heptosyl-(1->3)-heptosyl-(1->5)-kdo2-lipidA)
   Heptosyl-heptosyl-kdo2-lipidA + UDPglucose → H+ + UDP + Glucosyl-heptosyl-heptosyl-kdo2-lipidA  (cytosol)
   Genes: WP_075531812.1

11. Heptosyltransferase (LPS core synthesis) (heptosyl-(1->3Hep2)-glucosyl-(1->4Hep1)-heptosyl-(1->3)-heptosyl-(1->5)-kdo2-lipidA)
   ADP-L-glycero-D-manno-heptose + Glucosyl-heptosyl-heptosyl-kdo2-lipidA → ADP + H+ + Heptosyl-glucosyl-heptosyl-heptosyl-kdo2-lipidA  (cytosol)

12. Geobacter metallireucens modelified lipid A transport via ABC system (periplasm)
   ATP [cytosol] + H2O [cytosol] + Heptosyl-glucosyl-heptosyl-heptosyl-kdo2-lipidA [cytosol] → ADP [cytosol] + H+ [cytosol] + Phosphate [cytosol] + Heptosyl-glucosyl-heptosyl-heptosyl-kdo2-lipidA [periplasm]
   Genes: WP_075494687.1

13. 4-amino-4-deoxy-L-arabinotransferase (LPS lipid A modification, periplasmic face of membrane))
   Undecaprenyl phosphate-4-amino-4-deoxy-L-arabinose + Heptosyl-glucosyl-heptosyl-heptosyl-kdo2-lipidA → Undecaprenyl phosphate + 4-Amino-4-deoxy-L-arabinose modified core oligosaccharide lipid A (G. metallireducens, variant 1)  (periplasm)

14. G. metallireducens core lipid A transport via ABC system (periplasm to extracellular)
   ATP [cytosol] + H2O [cytosol] + 4-Amino-4-deoxy-L-arabinose modified core oligosaccharide lipid A (G. metallireducens, variant 1) [periplasm] → ADP [cytosol] + H+ [cytosol] + Phosphate [cytosol] + 4-Amino-4-deoxy-L-arabinose modified core oligosaccharide lipid A (G. metallireducens, variant 1) [extracellular space]

15. Undecaprenyl phosphate transport (cytoplasm to periplasm)
   Undecaprenyl phosphate [periplasm] → Undecaprenyl phosphate [cytosol]

16. UDP-N-acetylglucosamine acyltransferase, EC 2.3.1.129
   (R)-3-Hydroxytetradecanoyl-[acyl-carrier protein] + UDP-N-acetyl-D-glucosamine ⇌ Acyl carrier protein + UDP-3-O-(3-hydroxytetradecanoyl)-N-acetylglucosamine  (cytosol)
   Genes: WP_075493768.1

17. UDP-3-O-acetylglucosamine deacetylase, EC 3.5.1.108
   H2O + UDP-3-O-(3-hydroxytetradecanoyl)-N-acetylglucosamine → Acetate + UDP-3-O-(3-hydroxytetradecanoyl)-D-glucosamine  (cytosol)

18. UDP-3-O-(3-hydroxymyristoyl)glucosamine acyltransferase, EC 2.3.1.191
   (R)-3-Hydroxytetradecanoyl-[acyl-carrier protein] + UDP-3-O-(3-hydroxytetradecanoyl)-D-glucosamine → Acyl carrier protein + H+ + UDP-2,3-bis(3-hydroxytetradecanoyl)glucosamine  (cytosol)
   Genes: WP_075495133.1

19. Lipid A disaccaride synthase, EC 2.4.1.182
   2,3-Bis(3-hydroxytetradecanoyl)-beta-D-glucosaminyl 1-phosphate + UDP-2,3-bis(3-hydroxytetradecanoyl)glucosamine → H+ + Lipid A Disaccharide + UDP  (cytosol)

20. Tetraacyldisaccharide 4'kinase, EC 2.7.1.130
   ATP + Lipid A Disaccharide → ADP + H+ + 2,3,2'3'-Tetrakis(beta-hydroxymyristoyl)-D-glucosaminyl-1,6-beta-D-glucosamine 1,4'-bisphosphate  (cytosol)
   Genes: WP_075531729.1

21. 3-deoxy-D-manno-octulosonic acid transferase, EC 2.4.99.12
   CMP-3-deoxy-D-manno-octulosonate + 2,3,2'3'-Tetrakis(beta-hydroxymyristoyl)-D-glucosaminyl-1,6-beta-D-glucosamine 1,4'-bisphosphate → CMP + H+ + KDO-lipid IV(A)  (cytosol)

22. 3-deoxy-D-manno-octulosonic acid transferase, EC 2.4.99.13
   CMP-3-deoxy-D-manno-octulosonate + KDO-lipid IV(A) → CMP + H+ + KDO(2)-lipid IV(A)  (cytosol)

23. Endotoxin Synthesis (lauroyl transferase), EC 2.3.1.241
   Dodecanoyl-ACP (n-C12:0ACP) + KDO(2)-lipid IV(A) → Acyl carrier protein + KDO(2)-lipid IV(A) with laurate  (cytosol)
   Genes: WP_075531809.1

24. Endotoxin Synthesis (myristoyl transferase), EC 2.3.1.243
   KDO(2)-lipid IV(A) with laurate + Myristoyl-ACP (n-C14:0ACP) → Acyl carrier protein + KDO(2)-lipid (A)  (cytosol)

25. Lipid A transport via ABC system (periplasm)
   ATP [cytosol] + H2O [cytosol] + KDO(2)-lipid (A) [cytosol] → ADP [cytosol] + H+ [cytosol] + Phosphate [cytosol] + KDO(2)-lipid (A) [periplasm]
   Genes: WP_075494687.1

26. Phosphoethanolamine transferase (c-C16:1)
   KDO(2)-lipid (A) + Phosphatidylethanolamine (dihexadec-9enoyl, n-C16:1) → 1,2-Diacyl-sn-glycerol (dihexadec-9-enoyl, n-C16:1) + Phosphoethanolamine KDO(2)-lipid (A)  (periplasm)
   Genes: WP_075495269.1

27. Phosphoethanolamine lipid A transport via vector (periplasm to extracellular)
   Phosphoethanolamine KDO(2)-lipid (A) [periplasm] → Phosphoethanolamine KDO(2)-lipid (A) [extracellular space]

28. Phosphoethanolamine transferase (c-C16:1)
   KDO(2)-lipid (A) + Phosphatidylethanolamine (dioctadec-11-enoyl, n-C18:1) → 1,2-Diacyl-sn-glycerol (dioctadec-11-enoyl, n-C18:1) + Phosphoethanolamine KDO(2)-lipid (A)  (periplasm)
   Genes: WP_075495269.1

29. UDP-sugar hydrolase, EC 3.6.1.54
   H2O + UDP-2,3-bis(3-hydroxytetradecanoyl)glucosamine → 2 H+ + 2,3-Bis(3-hydroxytetradecanoyl)-beta-D-glucosaminyl 1-phosphate + UMP  (cytosol)
   Genes: WP_075494115.1

30. UDP-glucuronate C-4'' decarboxylase, EC 1.1.1.305
   NAD+ + UDP-D-glucuronate → CO2 + NADH + UDP-4-keto-pyranose  (cytosol)

31. UDP-4''-ketopentose:UDP-4-amino-4-deoxy-L-arabinose aminotransferase, EC 2.6.1.87
   L-Glutamate + UDP-4-keto-pyranose ⇌ 2-Oxoglutarate + Uridine 5''-diphospho-{beta}-4-deoxy-4-amino-L-arabinose  (cytosol)
   Genes: WP_082255694.1

32. Transport (cytoplasm to periplasm)
   Undecaprenyl phosphate-4-amino-4-deoxy-L-arabinose [cytosol] → Undecaprenyl phosphate-4-amino-4-deoxy-L-arabinose [periplasm]